Pentose phosphate pathway in Streptococcus sp. FDAARGOS_256
Subsystem of 1975706.0 (lanl/friendlyNets), a genome-scale metabolic model of Streptococcus sp. FDAARGOS_256. It holds 9 reactions and 9 genes.
The model file names no subsystems; reactions are grouped by the subsystem or pathway that their identifiers have in BiGG, VMH, KEGG or MetaCyc, so a group may be only a fragment of its pathway.

1. 6-Phospho-D-glucono-1,5-lactone lactonohydrolase (rxn01476_c0), EC 3.1.1.31
   6-phospho-D-glucono-1-5-lactone + H2O => H+ + 6-Phospho-D-gluconate  (cytosol)
   Genes: WP_095726065.1

2. 6-Phospho-D-gluconate:NADP+ 2-oxidoreductase (decarboxylating) (rxn01115_c0), EC 1.1.1.351, 1.1.1.44
   NADP + 6-Phospho-D-gluconate => NADPH + CO2 + D-Ribulose5-phosphate  (cytosol)
   Genes: WP_061426757.1

3. D-ribose-5-phosphate aldose-ketose-isomerase (rxn00777_c0), EC 5.3.1.6
   ribose-5-phosphate <=> D-Ribulose5-phosphate  (cytosol)
   Genes: WP_095726085.1

4. D-Ribulose-5-phosphate 3-epimerase (rxn01116_c0), EC 5.1.3.1
   D-Ribulose5-phosphate <=> D-Xylulose5-phosphate  (cytosol)
   Genes: WP_000084999.1

5. Sedoheptulose-7-phosphate:D-glyceraldehyde-3-phosphate glycolaldehyde transferase (rxn01200_c0), EC 2.2.1.1
   Sedoheptulose7-phosphate + Glyceraldehyde3-phosphate <=> ribose-5-phosphate + D-Xylulose5-phosphate  (cytosol)
   Genes: WP_095726406.1

6. ATP:D-ribose-5-phosphate diphosphotransferase (rxn00770_c0), EC 2.7.6.1
   ATP + ribose-5-phosphate <=> AMP + H+ + PRPP  (cytosol)
   Genes: WP_000010174.1 or WP_001283843.1

7. D-Ribose 1,5-phosphomutase (rxn00778_c0), EC 5.4.2.2, 5.4.2.7
   Ribose 1-phosphate <=> ribose-5-phosphate  (cytosol)
   Genes: WP_095726084.1

8. 2-Deoxy-D-ribose 1-phosphate 1,5-phosphomutase (rxn01986_c0), EC 5.4.2.7
   deoxyribose-1-phosphate <=> deoxyribose-5-phosphate  (cytosol)
   Genes: WP_095726084.1

9. 2-deoxy-D-ribose-5-phosphate acetaldehyde-lyase (D-glyceraldehyde-3-phosphate-forming) (rxn00784_c0), EC 4.1.2.4
   deoxyribose-5-phosphate <=> Acetaldehyde + Glyceraldehyde3-phosphate  (cytosol)
   Genes: WP_049479694.1